# Sulfur cycle - Cutibacterium acnes TypeIA2 P.acn31
KEGG pathway pax01320
Organism: Cutibacterium acnes TypeIA2 P.acn31 (Prokaryotes > Bacteria > Actinomycetota > Cutibacterium)
Genes are placed on KEGG's reference pathway by orthology. The organism may not use every step.
Class: Pathway map

Sulfur is one of the six most common chemical elements CHNOPS that constitute living organisms. This map shows a biogeochemical cycle of sulfur compounds and how different microorganisms are responsible for chemical transformations under different environments including atmospheric, hydrospheric and lithospheric environments. Details of chemical reactions and responsible enzymes are shown in map00920 for Sulfur metabolism. Here chemical transformations are represented by KEGG modules, including sulfur reduction from elemental sulfur to hydrogen sulfide by sulfur-reducing bacteria and archaea, sulfide oxidation from hydrogen sulfide to elemental sulfur by sulfur-oxidizing phototrophs, sulfur oxidataion from thiosulfate to sulfate by sulfur-oxidizing chemotrophs, dissimilatory sulfate reduction by sulfate-reducing bacteria and archaea, and assimilatory sulfate reduction by both prokaryotes and eukaryotes excluding animals.

## Reactions
  Hydrogen sulfide => L-Cysteine. O-Acetyl-L-serine + Hydrogen sulfide <=> L-Cysteine + Acetate (R00897, EC 2.5.1.47). Catalysed by cysteine synthase: TIA2EST36_04760.

## Modules complete in this genome
  Cysteine biosynthesis, serine => cysteine (M00021)
